One subsystem of Lactobacillus plantarum strain SF2A35B (Tjmoutinho/Lactobacillus), a genome-scale metabolic model of Lactiplantibacillus plantarum: 11 reactions and 7 genes.
The model file names no subsystems; reactions are grouped by the subsystem or pathway that their identifiers have in BiGG, VMH, KEGG or MetaCyc, so a group may be only a fragment of its pathway.

reaction | equation | compartment | EC | gene rule | PMID
5-methyltetrahydrofolate:NADP+ oxidoreductase | NADP + 5-Methyltetrahydrofolate ⇌ NADPH + H+ + 5-10-Methylenetetrahydrofolate | cytosol | 1.5.1.20 | 1590_._174_._peg_._2076 | -
5,10-methylenetetrahydrofolate:NADP+ oxidoreductase | NADP + 5-10-Methylenetetrahydrofolate ⇌ NADPH + 5-10-Methenyltetrahydrofolate | cytosol | 1.5.1.5 | 1590_._174_._peg_._2252 and 1590_._174_._peg_._2252 | -
5,10-Methenyltetrahydrofolate 5-hydrolase(decyclizing) | H2O + 5-10-Methenyltetrahydrofolate ⇌ H+ + 10-Formyltetrahydrofolate | cytosol | 3.5.4.9 | 1590_._174_._peg_._580 or (1590_._174_._peg_._2252 and 1590_._174_._peg_._2252) | -
Formate:tetrahydrofolate ligase (ADP-forming) | ATP + Formate + Tetrahydrofolate ⇌ ADP + Phosphate + 10-Formyltetrahydrofolate | cytosol | 6.3.4.3 | 1590_._174_._peg_._580 | -
rxn03005 | 2 H+ + Tetrahydrofolate + N-Formyl-GAR ⇌ H2O + 5-10-Methenyltetrahydrofolate + GAR | cytosol | 2.1.2.2 | 1590_._174_._peg_._1562 | -
S-Aminomethyldihydrolipoylprotein:(6S)-tetrahydrofolate aminomethyltransferase (ammonia-forming) | H2O + 5-10-Methenyltetrahydrofolate ⇌ H+ + 5-Formyltetrahydrofolate | cytosol | 2.1.2.10 | 1590_._174_._peg_._1562 | -
5-Formyltetrahydrofolate:L-glutamate N-formiminotransferase | L-Glutamate + 5-Formyltetrahydrofolate ⇌ H+ + Tetrahydrofolate + N-Formyl-L-glutamate | cytosol | 2.1.2.5 | 1590_._174_._peg_._2268 | -
5,6,7,8-Tetrahydrofolate:NADP+ oxidoreductase | NADP + Tetrahydrofolate ⇌ NADPH + H+ + Dihydrofolate | cytosol | 1.5.1.3 | 1590_._174_._peg_._3154 | -
Dihydrofolate:NADP+ oxidoreductase | NADP + Dihydrofolate ⇌ NADPH + H+ + Folate | cytosol | 1.5.1.3 | 1590_._174_._peg_._3154 | -
5-Formyltetrahydrofolate cyclo-ligase (ADP-forming) | ATP + 5-Formyltetrahydrofolate → ADP + Phosphate + 5-10-Methenyltetrahydrofolate | cytosol | 6.3.3.2 | 1590_._174_._peg_._2223 | -
5-methyltetrahydrofolate:NAD+ oxidoreductase | NAD + 5-Methyltetrahydrofolate ⇌ NADH + H+ + 5-10-Methylenetetrahydrofolate | cytosol | 1.5.1.20 | 1590_._174_._peg_._2076 | -

Genes: 1590_._174_._peg_._2076, 1590_._174_._peg_._2252, 1590_._174_._peg_._2268, 1590_._174_._peg_._580, 1590_._174_._peg_._2223, 1590_._174_._peg_._1562, 1590_._174_._peg_._3154

Subsystem: One carbon pool by folate